Metabolic pathways - Helicobacter pylori Shi470 (part 2 of 4)
KEGG pathway hps01100
Organism: Helicobacter pylori Shi470 (Prokaryotes > Bacteria > Campylobacterota > Helicobacter)
Derived from the reference map by orthology, which does not show that the pathway is active here.

[Menaquinone biosynthesis, modified futalosine pathway (module M00931, complete in this genome)]
1) Chorismate <=> 3-[(1-Carboxyvinyl)oxy]benzoate. Chorismate <=> 3-[(1-Carboxyvinyl)oxy]benzoate + H2O (R10666, EC 4.2.1.151). Catalysed by chorismate dehydratase: HPSH_02920.
2) 3-[(1-Carboxyvinyl)oxy]benzoate <=> 6-Amino-6-deoxyfutalosine. S-Adenosyl-L-methionine + 3-[(1-Carboxyvinyl)oxy]benzoate + H2O <=> 6-Amino-6-deoxyfutalosine + L-Methionine + HCO3- (R10667, EC 2.5.1.120). Catalysed by aminodeoxyfutalosine synthase: HPSH_03585.
3) 6-Amino-6-deoxyfutalosine <=> Dehypoxanthine futalosine. 6-Amino-6-deoxyfutalosine + H2O <=> Dehypoxanthine futalosine + Adenine (R10668, EC 3.2.2.30). Catalysed by adenosylhomocysteine/aminodeoxyfutalosine nucleosidase: HPSH_00440.
4) Dehypoxanthine futalosine <=> Cyclic dehypoxanthine futalosine. Dehypoxanthine futalosine + S-Adenosyl-L-methionine <=> Cyclic dehypoxanthine futalosine + 5'-Deoxyadenosine + L-Methionine (R08588, EC 1.21.98.1). Catalysed by cyclic dehypoxanthinyl futalosine synthase: HPSH_03575.
5) Cyclic dehypoxanthine futalosine <=> 1,4-Dihydroxy-6-naphthoate. Cyclic dehypoxanthine futalosine <=> 1,4-Dihydroxy-6-naphthoate + Glycerone (R08589, EC 4.1.99.29). Catalysed by 5,8-dihydroxy-2-naphthoate synthase: HPSH_00770.

[Adenine ribonucleotide biosynthesis, IMP => ADP,ATP (module M00049, complete in this genome)]
1) IMP <=> N6-(1,2-Dicarboxyethyl)-AMP. GTP + IMP + L-Aspartate <=> GDP + Orthophosphate + N6-(1,2-Dicarboxyethyl)-AMP (R01135, EC 6.3.4.4). Catalysed by adenylosuccinate synthase: HPSH_01325.
2) N6-(1,2-Dicarboxyethyl)-AMP <=> AMP. N6-(1,2-Dicarboxyethyl)-AMP <=> Fumarate + AMP (R01083, EC 4.3.2.2). Catalysed by adenylosuccinate lyase: HPSH_05715.
3) AMP <=> ADP. ATP + AMP <=> 2 ADP (R00127, EC 2.7.4.3). Catalysed by adenylate kinase: adk (HPSH_03780).
4) ADP <=> ATP. ATP + NDP <=> ADP + Nucleoside triphosphate (R00331, EC 2.7.4.6). Catalysed by nucleoside-diphosphate kinase: HPSH_01015.

[CMP-KDO biosynthesis, ribulose-5P => CMP-KDO (module M00063, complete in this genome)]
1) D-Ribulose 5-phosphate <=> D-Arabinose 5-phosphate. D-Arabinose 5-phosphate <=> D-Ribulose 5-phosphate (R01530, EC 5.3.1.13). Catalysed by arabinose-5-phosphate isomerase: HPSH_07280.
2) D-Arabinose 5-phosphate <=> 3-Deoxy-D-manno-octulosonate 8-phosphate. 3-Deoxy-D-manno-octulosonate 8-phosphate + Orthophosphate <=> Phosphoenolpyruvate + D-Arabinose 5-phosphate + H2O (R03254, EC 2.5.1.55). Catalysed by 2-dehydro-3-deoxyphosphooctonate aldolase (KDO 8-P synthase): HPSH_00015.
3) 3-Deoxy-D-manno-octulosonate 8-phosphate <=> 3-Deoxy-D-manno-octulosonate. 3-Deoxy-D-manno-octulosonate 8-phosphate + H2O <=> 3-Deoxy-D-manno-octulosonate + Orthophosphate (R03350, EC 3.1.3.45). Catalysed by 3-deoxy-D-manno-octulosonate 8-phosphate phosphatase (KDO 8-P phosphatase): HPSH_08180.
4) 3-Deoxy-D-manno-octulosonate <=> CMP-3-deoxy-D-manno-octulosonate. CTP + 3-Deoxy-D-manno-octulosonate <=> Diphosphate + CMP-3-deoxy-D-manno-octulosonate (R03351, EC 2.7.7.38). Catalysed by 3-deoxy-manno-octulosonate cytidylyltransferase (CMP-KDO synthetase): HPSH_01195.

[Entner-Doudoroff pathway, glucose-6P => glyceraldehyde-3P + pyruvate (module M00008, complete in this genome)]
1) beta-D-Glucose 6-phosphate <=> D-Glucono-1,5-lactone 6-phosphate. beta-D-Glucose 6-phosphate + NADP+ <=> D-Glucono-1,5-lactone 6-phosphate + NADPH + H+ (R02736, EC 1.1.1.363, 1.1.1.49). Catalysed by glucose-6-phosphate 1-dehydrogenase: HPSH_05655.
2) D-Glucono-1,5-lactone 6-phosphate <=> 6-Phospho-D-gluconate. D-Glucono-1,5-lactone 6-phosphate + H2O <=> 6-Phospho-D-gluconate (R02035, EC 3.1.1.31). Catalysed by 6-phosphogluconolactonase: HPSH_05660.
3) 6-Phospho-D-gluconate <=> 2-Dehydro-3-deoxy-6-phospho-D-gluconate. 6-Phospho-D-gluconate <=> 2-Dehydro-3-deoxy-6-phospho-D-gluconate + H2O (R02036, EC 4.2.1.12). Catalysed by phosphogluconate dehydratase: HPSH_05650.
4) 2-Dehydro-3-deoxy-6-phospho-D-gluconate <=> D-Glyceraldehyde 3-phosphate + Pyruvate (R05605, EC 4.1.2.14). Catalysed by 2-dehydro-3-deoxyphosphogluconate aldolase / (4S)-4-hydroxy-2-oxoglutarate aldolase: HPSH_05645.

[Fatty acid biosynthesis, initiation (module M00082, complete in this genome)]
1) Acetyl-CoA <=> Malonyl-CoA. ATP + Acetyl-CoA + HCO3- <=> ADP + Orthophosphate + Malonyl-CoA (R00742, EC 6.4.1.2). Catalysed by acetyl-CoA carboxylase, biotin carboxylase subunit: HPSH_05565; acetyl-CoA carboxylase carboxyl transferase subunit alpha: HPSH_04090; acetyl-CoA carboxylase carboxyl transferase subunit beta: HPSH_05005; acetyl-CoA carboxylase biotin carboxyl carrier protein: HPSH_05560.
2) Malonyl-CoA <=> Malonyl-[acyl-carrier protein]. Malonyl-CoA + Acyl-carrier protein <=> CoA + Malonyl-[acyl-carrier protein] (R01626, EC 2.3.1.39). Catalysed by [acyl-carrier-protein] S-malonyltransferase: HPSH_00445.
3) From the substrate of step 1: Acetyl-CoA <=> Acetyl-[acyl-carrier protein]. Reaction R01624. No gene is listed for this step.
4) Acetyl-[acyl-carrier protein] + Malonyl-[acyl-carrier protein] <=> Acetoacetyl-[acp]. Reaction R04355 (HPSH_04085), as in step 1 of module M00083.
- Alternative to steps 3-4: Acetyl-CoA + Malonyl-[acyl-carrier protein] <=> Acetoacetyl-[acp]. Acetyl-CoA + Malonyl-[acyl-carrier protein] <=> Acetoacetyl-[acp] + CoA + CO2 (R10707, EC 2.3.1.180). Catalysed by 3-oxoacyl-[acyl-carrier-protein] synthase III: HPSH_01035.

[Thiamine salvage pathway, HMP/HET => TMP (module M00899, complete in this genome)]
1) 5-(2-Hydroxyethyl)-4-methylthiazole <=> 4-Methyl-5-(2-phosphooxyethyl)thiazole. ATP + 5-(2-Hydroxyethyl)-4-methylthiazole <=> ADP + 4-Methyl-5-(2-phosphooxyethyl)thiazole (R04448, EC 2.7.1.50). Catalysed by hydroxyethylthiazole kinase: HPSH_02575.
2) New starting compound: 4-Amino-5-hydroxymethyl-2-methylpyrimidine <=> 4-Amino-2-methyl-5-(phosphooxymethyl)pyrimidine. ATP + 4-Amino-5-hydroxymethyl-2-methylpyrimidine <=> ADP + 4-Amino-2-methyl-5-(phosphooxymethyl)pyrimidine (R03471, EC 2.7.1.49). Catalysed by hydroxymethylpyrimidine/phosphomethylpyrimidine kinase: HPSH_02580.
3) 4-Amino-2-methyl-5-(phosphooxymethyl)pyrimidine <=> 4-Amino-5-hydroxymethyl-2-methylpyrimidine diphosphate. ATP + 4-Amino-2-methyl-5-(phosphooxymethyl)pyrimidine <=> ADP + 4-Amino-5-hydroxymethyl-2-methylpyrimidine diphosphate (R04509, EC 2.7.4.7). Catalysed by hydroxymethylpyrimidine/phosphomethylpyrimidine kinase: HPSH_02580.
4) 4-Amino-5-hydroxymethyl-2-methylpyrimidine diphosphate + 4-Methyl-5-(2-phosphooxyethyl)thiazole <=> Thiamin monophosphate. 4-Amino-5-hydroxymethyl-2-methylpyrimidine diphosphate + 4-Methyl-5-(2-phosphooxyethyl)thiazole <=> Diphosphate + Thiamin monophosphate (R03223, EC 2.5.1.3). Catalysed by thiamine-phosphate pyrophosphorylase: HPSH_02585.

[UDP-Glc biosynthesis, Glc => UDP-Glc (module M00549, complete in this genome)]
1) alpha-D-Glucose <=> alpha-D-Glucose 6-phosphate. ATP + alpha-D-Glucose <=> ADP + alpha-D-Glucose 6-phosphate (R01786, EC 2.7.1.2). Catalysed by glucokinase: glk (HPSH_05665).
2) alpha-D-Glucose 6-phosphate <=> D-Glucose 1-phosphate. D-Glucose 1-phosphate <=> alpha-D-Glucose 6-phosphate (R00959, EC 5.4.2.2). Catalysed by phosphomannomutase / phosphoglucomutase: HPSH_06605.
3) D-Glucose 1-phosphate <=> UDP-glucose. UTP + D-Glucose 1-phosphate <=> Diphosphate + UDP-glucose (R00289, EC 2.7.7.9). Catalysed by UTP--glucose-1-phosphate uridylyltransferase: HPSH_03630.

[Phosphatidylethanolamine (PE) biosynthesis, PA => PS => PE (module M00093, complete in this genome)]
1) Phosphatidate <=> CDP-diacylglycerol. CTP + Phosphatidate <=> Diphosphate + CDP-diacylglycerol (R01799, EC 2.7.7.41). Catalysed by phosphatidate cytidylyltransferase: HPSH_01110.
2) CDP-diacylglycerol <=> Phosphatidylserine. CDP-diacylglycerol + L-Serine <=> CMP + Phosphatidylserine (R01800, EC 2.7.8.8). Catalysed by CDP-diacylglycerol---serine O-phosphatidyltransferase: HPSH_01970.
3) Phosphatidylserine <=> Phosphatidylethanolamine. Phosphatidylserine <=> Phosphatidylethanolamine + CO2 (R02055, EC 4.1.1.65). Catalysed by phosphatidylserine decarboxylase: HPSH_07025.

[Cysteine biosynthesis, serine => cysteine (module M00021, complete in this genome)]
1) L-Serine <=> O-Acetyl-L-serine. L-Serine + Acetyl-CoA <=> O-Acetyl-L-serine + CoA (R00586, EC 2.3.1.30). Catalysed by serine O-acetyltransferase: HPSH_06265.
2) O-Acetyl-L-serine + Hydrogen sulfide <=> L-Cysteine. O-Acetyl-L-serine + Hydrogen sulfide <=> L-Cysteine + Acetate (R00897, EC 2.5.1.47). Catalysed by cysteine synthase: HPSH_00535.

[Phosphate acetyltransferase-acetate kinase pathway, acetyl-CoA => acetate (module M00579, complete in this genome)]
1) Acetyl-CoA <=> Acetyl phosphate. Acetyl-CoA + Orthophosphate <=> CoA + Acetyl phosphate (R00230, EC 2.3.1.8). Catalysed by phosphate acetyltransferase: HPSH_04765.
2) Acetyl phosphate <=> Acetate. ATP + Acetate <=> ADP + Acetyl phosphate (R00315, EC 2.7.2.1). Catalysed by acetate kinase: HPSH_04760.

[Proline degradation, proline => glutamate (module M00970, complete in this genome)]
1) L-Proline <=> (S)-1-Pyrroline-5-carboxylate. L-Proline + Quinone <=> (S)-1-Pyrroline-5-carboxylate + Hydroquinone (R01253, EC 1.5.5.2). Catalysed by RHH-type transcriptional regulator, proline utilization regulon repressor / proline dehydrogenase / delta 1-pyrroline-5-carboxylate dehydrogenase: HPSH_00275.
2) (S)-1-Pyrroline-5-carboxylate <=> L-Glutamate 5-semialdehyde. L-Glutamate 5-semialdehyde <=> (S)-1-Pyrroline-5-carboxylate + H2O (R03314). Non-enzymatic.
3) L-Glutamate 5-semialdehyde <=> L-Glutamate. L-Glutamate 5-semialdehyde + NADP+ + H2O <=> L-Glutamate + NADPH + H+ (R13148, EC 1.2.1.88). Catalysed by RHH-type transcriptional regulator, proline utilization regulon repressor / proline dehydrogenase / delta 1-pyrroline-5-carboxylate dehydrogenase: HPSH_00275.

[GDP-L-Fuc biosynthesis, GDP-Man => GDP-L-Fuc (module M01016, complete in this genome)]
1) GDP-mannose <=> GDP-4-dehydro-6-deoxy-D-mannose. GDP-mannose <=> GDP-4-dehydro-6-deoxy-D-mannose + H2O (R00888, EC 4.2.1.47). Catalysed by GDPmannose 4,6-dehydratase: HPSH_00215.
2) GDP-4-dehydro-6-deoxy-D-mannose <=> GDP-L-fucose. GDP-L-fucose + NADP+ <=> GDP-4-dehydro-6-deoxy-D-mannose + NADPH + H+ (R05692, EC 1.1.1.271). Catalysed by GDP-L-fucose synthase: HPSH_00220.

[Citrate cycle (TCA cycle, Krebs cycle) (module M00009, partly present)]
1) Acetyl-CoA + Oxaloacetate <=> Citrate. Reaction R00351 (gltA), as in step 1 of module M00010.
2) Citrate <=> Isocitrate. Reaction R01325 (HPSH_02915), as in step 2 of module M00010. Then: Reaction R01900 (HPSH_02915), as in step 2 of module M00010. Alternatively: Reaction R01324 (HPSH_02915), as in step 2 of module M00010.
3) Isocitrate <=> 2-Oxoglutarate. Reaction R01899 (HPSH_00135), as in step 3 of module M00010. Then: Reaction R00268 (HPSH_00135), as in step 3 of module M00010. Alternatively: Reaction R00267 (HPSH_00135), as in step 3 of module M00010.
4) 2-Oxoglutarate + Enzyme N6-(lipoyl)lysine => [Dihydrolipoyllysine-residue succinyltransferase] S-succinyldihydrolipoyllysine. Reaction R00621 then R03316 or R01700. No gene is listed for this step.
5) [Dihydrolipoyllysine-residue succinyltransferase] S-succinyldihydrolipoyllysine => Succinyl-CoA + Enzyme N6-(dihydrolipoyl)lysine. Reaction R02570. No gene is listed for this step.
6) Enzyme N6-(dihydrolipoyl)lysine <=> Enzyme N6-(lipoyl)lysine. Reaction R07618. No gene is listed for this step.
- Alternative to steps 4-5: 2-Oxoglutarate <=> Succinyl-CoA. 2 Reduced ferredoxin + Succinyl-CoA + CO2 + 2 H+ <=> 2 Oxidized ferredoxin + 2-Oxoglutarate + CoA (R01197, EC 1.2.7.11, 1.2.7.3). Catalysed by 2-oxoglutarate/2-oxoacid ferredoxin oxidoreductase subunit alpha: oorA (HPSH_03920); 2-oxoglutarate/2-oxoacid ferredoxin oxidoreductase subunit beta: oorB (HPSH_03915); 2-oxoglutarate ferredoxin oxidoreductase subunit delta: oorD (HPSH_03925); 2-oxoglutarate ferredoxin oxidoreductase subunit gamma: oorC (HPSH_03910).
7) Succinyl-CoA <=> Succinate. Reaction R00405 or R00432 or R00727 or R10343. No gene is listed for this step.
8) Succinate <=> Fumarate. Quinone + Succinate <=> Hydroquinone + Fumarate (R02164, EC 1.3.5.1). Catalysed by succinate dehydrogenase flavoprotein subunit: HPSH_00985; succinate dehydrogenase iron-sulfur subunit: frdB (HPSH_00980); succinate dehydrogenase subunit C: HPSH_00990.
9) Fumarate <=> (S)-Malate. (S)-Malate <=> Fumarate + H2O (R01082, EC 4.2.1.2). Catalysed by fumarate hydratase, class II: fumC (HPSH_06850).
10) (S)-Malate <=> Oxaloacetate. (S)-Malate + Quinone <=> Oxaloacetate + Hydroquinone (R00361, EC 1.1.5.4). Catalysed by malate dehydrogenase (quinone): HPSH_00425.

[Reductive pentose phosphate cycle (Calvin cycle) (module M00165, partly present)]
1) CO2 + D-Ribulose 1,5-bisphosphate <=> 3-Phospho-D-glycerate. Reaction R00024. No gene is listed for this step.
2) 3-Phospho-D-glycerate <=> 3-Phospho-D-glyceroyl phosphate. ATP + 3-Phospho-D-glycerate <=> ADP + 3-Phospho-D-glyceroyl phosphate (R01512, EC 2.7.2.3). Catalysed by phosphoglycerate kinase: pgk (HPSH_06960).
3) 3-Phospho-D-glyceroyl phosphate <=> D-Glyceraldehyde 3-phosphate. D-Glyceraldehyde 3-phosphate + Orthophosphate + NAD+ <=> 3-Phospho-D-glyceroyl phosphate + NADH + H+ (R01061, EC 1.2.1.12). Catalysed by glyceraldehyde 3-phosphate dehydrogenase (phosphorylating): HPSH_04850, HPSH_06965.
4) D-Glyceraldehyde 3-phosphate <=> Glycerone phosphate (R01015, EC 5.3.1.1). Catalysed by triosephosphate isomerase (TIM): tpiA (HPSH_00995).
5) D-Glyceraldehyde 3-phosphate + Glycerone phosphate <=> D-Fructose 1,6-bisphosphate. D-Fructose 1,6-bisphosphate <=> Glycerone phosphate + D-Glyceraldehyde 3-phosphate (R01068, EC 4.1.2.13). Catalysed by fructose-bisphosphate aldolase, class II: HPSH_00885.
6) D-Fructose 1,6-bisphosphate <=> D-Fructose 6-phosphate. D-Fructose 1,6-bisphosphate + H2O <=> D-Fructose 6-phosphate + Orthophosphate (R00762, EC 3.1.3.11). Catalysed by fructose-1,6-bisphosphatase I: HPSH_07980.
7) D-Fructose 6-phosphate + D-Glyceraldehyde 3-phosphate <=> D-Erythrose 4-phosphate + D-Xylulose 5-phosphate. Reaction R01067 (HPSH_01870), as in step 1 of module M00007.
8) D-Erythrose 4-phosphate + Glycerone phosphate <=> Sedoheptulose 1,7-bisphosphate. Sedoheptulose 1,7-bisphosphate <=> Glycerone phosphate + D-Erythrose 4-phosphate (R01829, EC 4.1.2.13). Catalysed by fructose-bisphosphate aldolase, class II: HPSH_00885.
9) From the product of step 7: D-Erythrose 4-phosphate + D-Fructose 6-phosphate <=> Sedoheptulose 7-phosphate + D-Glyceraldehyde 3-phosphate. Reaction R08575 (HPSH_07660), as in step 2 of module M00007.
10) From the product of step 8: Sedoheptulose 1,7-bisphosphate <=> Sedoheptulose 7-phosphate. Reaction R01845. No gene is listed for this step.
11) Sedoheptulose 7-phosphate + D-Glyceraldehyde 3-phosphate <=> D-Ribose 5-phosphate + D-Xylulose 5-phosphate. Reaction R01641 (HPSH_01870), as in step 3 of module M00007.
12) D-Ribose 5-phosphate <=> D-Ribulose 5-phosphate. Reaction R01056 (HPSH_04005), as in step 5 of module M00007.
13) From the product of step 11: D-Xylulose 5-phosphate <=> D-Ribulose 5-phosphate. Reaction R01529 (HPSH_07975), as in step 4 of module M00007.
14) D-Ribulose 5-phosphate <=> D-Ribulose 1,5-bisphosphate. Reaction R01523. No gene is listed for this step.

[Pentose phosphate pathway (Pentose phosphate cycle) (module M00004, partly present)]
1) beta-D-Glucose 6-phosphate <=> D-Glucono-1,5-lactone 6-phosphate. Reaction R02736 (HPSH_05655), as in step 1 of module M00008. Alternatively: beta-D-Glucose 6-phosphate + NAD+ <=> D-Glucono-1,5-lactone 6-phosphate + NADH + H+ (R10907, EC 1.1.1.363). Catalysed by glucose-6-phosphate 1-dehydrogenase: HPSH_05655.
2) D-Glucono-1,5-lactone 6-phosphate <=> 6-Phospho-D-gluconate. Reaction R02035 (HPSH_05660), as in step 2 of module M00008.
3) 6-Phospho-D-gluconate <=> D-Ribulose 5-phosphate. Reaction R01528 or R10221. No gene is listed for this step.
4) D-Ribulose 5-phosphate <=> D-Xylulose 5-phosphate. Reaction R01529 (HPSH_07975), as in step 4 of module M00007.
5) From the product of step 3: D-Ribulose 5-phosphate <=> D-Ribose 5-phosphate. Reaction R01056 (HPSH_04005), as in step 5 of module M00007.
6) D-Ribose 5-phosphate + D-Xylulose 5-phosphate <=> Sedoheptulose 7-phosphate + D-Glyceraldehyde 3-phosphate. Reaction R01641 (HPSH_01870), as in step 3 of module M00007.
7) Sedoheptulose 7-phosphate + D-Glyceraldehyde 3-phosphate <=> D-Erythrose 4-phosphate + D-Fructose 6-phosphate. Reaction R08575 (HPSH_07660), as in step 2 of module M00007.
8) D-Erythrose 4-phosphate + D-Xylulose 5-phosphate <=> D-Fructose 6-phosphate + D-Glyceraldehyde 3-phosphate. Reaction R01067 (HPSH_01870), as in step 1 of module M00007.
9) D-Fructose 6-phosphate <=> alpha-D-Glucose 6-phosphate. alpha-D-Glucose 6-phosphate <=> D-Fructose 6-phosphate (R13199, EC 5.3.1.9). Catalysed by glucose-6-phosphate isomerase: HPSH_06020.
10) alpha-D-Glucose 6-phosphate <=> beta-D-Glucose 6-phosphate (R02739, EC 5.3.1.9). Catalysed by glucose-6-phosphate isomerase: HPSH_06020.

[Tetrahydrofolate biosynthesis, GTP => THF (module M00126, partly present)]
1) GTP <=> Formamidopyrimidine nucleoside triphosphate. Reaction R00428 (folE, HPSH_05055), as in step 1 of module M00988.
2) Formamidopyrimidine nucleoside triphosphate <=> 2,5-Diaminopyrimidine nucleoside triphosphate. Reaction R05046 (folE, HPSH_05055), as in step 2 of module M00988.
3) 2,5-Diaminopyrimidine nucleoside triphosphate <=> 2,5-Diamino-6-(5'-triphosphoryl-3',4'-trihydroxy-2'-oxopentyl)-amino-4-oxopyrimidine. Reaction R05048 (folE, HPSH_05055), as in step 3 of module M00988.
4) 2,5-Diamino-6-(5'-triphosphoryl-3',4'-trihydroxy-2'-oxopentyl)-amino-4-oxopyrimidine <=> 7,8-Dihydroneopterin 3'-triphosphate. Reaction R04639 (folE, HPSH_05055), as in step 4 of module M00988.
5) 7,8-Dihydroneopterin 3'-triphosphate <=> Dihydroneopterin phosphate. Reaction R04638. No gene is listed for this step.
6) Dihydroneopterin phosphate <=> 7,8-Dihydroneopterin. Reaction R04621. No gene is listed for this step.
7) 7,8-Dihydroneopterin <=> 6-(Hydroxymethyl)-7,8-dihydropterin. 7,8-Dihydroneopterin <=> Glycolaldehyde + 6-(Hydroxymethyl)-7,8-dihydropterin (R03504, EC 4.1.2.25). Catalysed by 7,8-dihydroneopterin aldolase/epimerase/oxygenase: HPSH_07750.
8) 6-(Hydroxymethyl)-7,8-dihydropterin <=> 6-Hydroxymethyl-7,8-dihydropterin diphosphate. ATP + 6-(Hydroxymethyl)-7,8-dihydropterin <=> AMP + 6-Hydroxymethyl-7,8-dihydropterin diphosphate (R03503, EC 2.7.6.3). Catalysed by 2-amino-4-hydroxy-6-hydroxymethyldihydropteridine diphosphokinase: HPSH_02135.
9) From the product of step 7: 6-(Hydroxymethyl)-7,8-dihydropterin <=> Dihydropteroate. 6-(Hydroxymethyl)-7,8-dihydropterin + 4-Aminobenzoate <=> Dihydropteroate + H2O (R03066, EC 2.5.1.15). Catalysed by dihydropteroate synthase: HPSH_06370.
10) From the product of step 8: 6-Hydroxymethyl-7,8-dihydropterin diphosphate <=> Dihydropteroate. 6-Hydroxymethyl-7,8-dihydropterin diphosphate + 4-Aminobenzoate <=> Diphosphate + Dihydropteroate (R03067, EC 2.5.1.15). Catalysed by dihydropteroate synthase: HPSH_06370.
11) Dihydropteroate <=> Dihydrofolate. ATP + Dihydropteroate + L-Glutamate <=> ADP + Orthophosphate + Dihydrofolate (R02237, EC 6.3.2.12, 6.3.2.17). Catalysed by dihydrofolate synthase / folylpolyglutamate synthase: HPSH_08060.
12) Dihydrofolate <=> Tetrahydrofolate. Reaction R00936 or R00939. No gene is listed for this step.

[KDO2-lipid A biosynthesis, Raetz pathway, LpxL-LpxM type (module M00060, partly present)]
1) UDP-N-acetyl-alpha-D-glucosamine <=> UDP-3-O-(3-hydroxytetradecanoyl)-N-acetylglucosamine. (3R)-3-Hydroxytetradecanoyl-[acyl-carrier protein] + UDP-N-acetyl-alpha-D-glucosamine <=> Acyl-carrier protein + UDP-3-O-(3-hydroxytetradecanoyl)-N-acetylglucosamine (R04567, EC 2.3.1.129). Catalysed by UDP-N-acetylglucosamine acyltransferase: HPSH_07115.
2) UDP-3-O-(3-hydroxytetradecanoyl)-N-acetylglucosamine <=> UDP-3-O-(3-hydroxytetradecanoyl)-D-glucosamine. UDP-3-O-(3-hydroxytetradecanoyl)-N-acetylglucosamine + H2O <=> UDP-3-O-(3-hydroxytetradecanoyl)-D-glucosamine + Acetate (R04587, EC 3.5.1.108). Catalysed by UDP-3-O-[3-hydroxymyristoyl] N-acetylglucosamine deacetylase: lpxC (HPSH_02060).
3) UDP-3-O-(3-hydroxytetradecanoyl)-D-glucosamine <=> UDP-2,3-bis(3-hydroxytetradecanoyl)glucosamine. UDP-3-O-(3-hydroxytetradecanoyl)-D-glucosamine + (3R)-3-Hydroxytetradecanoyl-[acyl-carrier protein] <=> UDP-2,3-bis(3-hydroxytetradecanoyl)glucosamine + Acyl-carrier protein (R04550, EC 2.3.1.191). Catalysed by UDP-3-O-[3-hydroxymyristoyl] glucosamine N-acyltransferase: lpxD (HPSH_01005).
4) UDP-2,3-bis(3-hydroxytetradecanoyl)glucosamine <=> Lipid X. UDP-2,3-bis(3-hydroxytetradecanoyl)glucosamine + H2O <=> UMP + Lipid X (R04549, EC 3.6.1.54). Catalysed by UDP-2,3-diacylglucosamine hydrolase: HPSH_05435.
5) UDP-2,3-bis(3-hydroxytetradecanoyl)glucosamine + Lipid X <=> Lipid A disaccharide. UDP-2,3-bis(3-hydroxytetradecanoyl)glucosamine + Lipid X <=> UDP + Lipid A disaccharide (R04606, EC 2.4.1.182). Catalysed by lipid-A-disaccharide synthase: lpxB (HPSH_02475).
6) Lipid A disaccharide <=> 2,3,2'3'-Tetrakis(3-hydroxytetradecanoyl)-D-glucosaminyl-1,6-beta-D-glucosamine 1,4'-bisphosphate. ATP + Lipid A disaccharide <=> ADP + 2,3,2'3'-Tetrakis(3-hydroxytetradecanoyl)-D-glucosaminyl-1,6-beta-D-glucosamine 1,4'-bisphosphate (R04657, EC 2.7.1.130). Catalysed by tetraacyldisaccharide 4'-kinase: lpxK (HPSH_01705).
7) 2,3,2'3'-Tetrakis(3-hydroxytetradecanoyl)-D-glucosaminyl-1,6-beta-D-glucosamine 1,4'-bisphosphate <=> 3-Deoxy-D-manno-octulosonyl-lipid IV(A). 2,3,2'3'-Tetrakis(3-hydroxytetradecanoyl)-D-glucosaminyl-1,6-beta-D-glucosamine 1,4'-bisphosphate + CMP-3-deoxy-D-manno-octulosonate <=> 3-Deoxy-D-manno-octulosonyl-lipid IV(A) + CMP (R04658, EC 2.4.99.12). Catalysed by 3-deoxy-D-manno-octulosonic-acid transferase: HPSH_05045.
8) 3-Deoxy-D-manno-octulosonyl-lipid IV(A) <=> KDO2-lipid IVA. 3-Deoxy-D-manno-octulosonyl-lipid IV(A) + CMP-3-deoxy-D-manno-octulosonate <=> KDO2-lipid IVA + CMP (R05074, EC 2.4.99.13). Catalysed by 3-deoxy-D-manno-octulosonic-acid transferase: HPSH_05045.
9) KDO2-lipid IVA <=> Lauroyl-KDO2-lipid IV(A). Dodecanoyl-[acyl-carrier protein] + KDO2-lipid IVA <=> Lauroyl-KDO2-lipid IV(A) + Acyl-carrier protein (R05146, EC 2.3.1.241). Catalysed by Kdo2-lipid IVA lauroyltransferase/acyltransferase: HPSH_01455.
10) Lauroyl-KDO2-lipid IV(A) <=> KDO2-lipid A. Reaction R05075. No gene is listed for this step.

[Lysine biosynthesis, succinyl-DAP pathway, aspartate => lysine (module M00016, partly present)]
1) L-Aspartate <=> 4-Phospho-L-aspartate. Reaction R00480 (HPSH_06355), as in step 1 of module M00018.
2) 4-Phospho-L-aspartate <=> L-Aspartate 4-semialdehyde. Reaction R02291 (HPSH_06155), as in step 2 of module M00018.
3) L-Aspartate 4-semialdehyde <=> (2S,4S)-4-Hydroxy-2,3,4,5-tetrahydrodipicolinate. L-Aspartate 4-semialdehyde + Pyruvate <=> (2S,4S)-4-Hydroxy-2,3,4,5-tetrahydrodipicolinate + H2O (R10147, EC 4.3.3.7). Catalysed by 4-hydroxy-tetrahydrodipicolinate synthase: HPSH_02245.
4) (2S,4S)-4-Hydroxy-2,3,4,5-tetrahydrodipicolinate <=> 2,3,4,5-Tetrahydrodipicolinate. 2,3,4,5-Tetrahydrodipicolinate + NAD+ + H2O <=> (2S,4S)-4-Hydroxy-2,3,4,5-tetrahydrodipicolinate + NADH + H+ (R04198, EC 1.17.1.8). Catalysed by 4-hydroxy-tetrahydrodipicolinate reductase: HPSH_04375. Alternatively: 2,3,4,5-Tetrahydrodipicolinate + NADP+ + H2O <=> (2S,4S)-4-Hydroxy-2,3,4,5-tetrahydrodipicolinate + NADPH + H+ (R04199, EC 1.17.1.8). Catalysed by 4-hydroxy-tetrahydrodipicolinate reductase: HPSH_04375.
5) 2,3,4,5-Tetrahydrodipicolinate <=> N-Succinyl-2-L-amino-6-oxoheptanedioate. Succinyl-CoA + 2,3,4,5-Tetrahydrodipicolinate + H2O <=> CoA + N-Succinyl-2-L-amino-6-oxoheptanedioate (R04365, EC 2.3.1.117). Catalysed by 2,3,4,5-tetrahydropyridine-2,6-dicarboxylate N-succinyltransferase: HPSH_03730.
6) N-Succinyl-2-L-amino-6-oxoheptanedioate <=> N-Succinyl-LL-2,6-diaminoheptanedioate. Reaction R04475. No gene is listed for this step.
7) N-Succinyl-LL-2,6-diaminoheptanedioate <=> LL-2,6-Diaminoheptanedioate. N-Succinyl-LL-2,6-diaminoheptanedioate + H2O <=> Succinate + LL-2,6-Diaminoheptanedioate (R02734, EC 3.5.1.18). Catalysed by succinyl-diaminopimelate desuccinylase: HPSH_01095.
8) LL-2,6-Diaminoheptanedioate <=> meso-2,6-Diaminoheptanedioate (R02735, EC 5.1.1.7). Catalysed by diaminopimelate epimerase: dapF (HPSH_04045).
9) meso-2,6-Diaminoheptanedioate <=> L-Lysine. meso-2,6-Diaminoheptanedioate <=> L-Lysine + CO2 (R00451, EC 4.1.1.20). Catalysed by diaminopimelate decarboxylase: HPSH_01505.

[Reductive citrate cycle (Arnon-Buchanan cycle) (module M00173, partly present)]
1) Acetyl-CoA <=> Pyruvate. 2 Reduced ferredoxin + Acetyl-CoA + CO2 + 2 H+ <=> 2 Oxidized ferredoxin + Pyruvate + CoA (R01196, EC 1.2.7.1, 1.2.7.11). Catalysed by pyruvate ferredoxin oxidoreductase alpha subunit: porA (HPSH_05705); pyruvate ferredoxin oxidoreductase beta subunit: HPSH_05710; pyruvate ferredoxin oxidoreductase delta subunit: porD (HPSH_05700); pyruvate ferredoxin oxidoreductase gamma subunit: HPSH_05695; 2-oxoglutarate/2-oxoacid ferredoxin oxidoreductase subunit alpha: oorA; 2-oxoglutarate/2-oxoacid ferredoxin oxidoreductase subunit beta: oorB. Alternatively: Pyruvate + CoA + Oxidized flavodoxin <=> Acetyl-CoA + CO2 + Reduced flavodoxin (R10866, EC 1.2.8.1). Catalysed by pyruvate synthase (flavodoxin) subunit B: HPSH_05710; pyruvate synthase (flavodoxin) subunit C: HPSH_05695; pyruvate synthase (flavodoxin) subunit D: porD.
2) Pyruvate <=> Phosphoenolpyruvate. ATP + Pyruvate + H2O <=> AMP + Phosphoenolpyruvate + Orthophosphate (R00199, EC 2.7.9.2). Catalysed by pyruvate, water dikinase: HPSH_00605.
3) Phosphoenolpyruvate <=> Oxaloacetate. Reaction R00345. No gene is listed for this step.
4) Oxaloacetate <=> (S)-Malate. Reaction R00342. No gene is listed for this step.
5) (S)-Malate <=> Fumarate. Reaction R01082 (fumC), as in step 9 of module M00009.
6) Fumarate <=> Succinate. Reaction R02164 (HPSH_00985, frdB, HPSH_00990), as in step 8 of module M00009.
7) Succinate <=> Succinyl-CoA. Reaction R00405. No gene is listed for this step.
8) Succinyl-CoA <=> 2-Oxoglutarate. Reaction R01197 (oorA, oorB, oorD, oorC), as in the alternative to steps 4-5 of module M00009.
9) 2-Oxoglutarate <=> Isocitrate. Reaction R00267 (HPSH_00135), as in step 3 of module M00010.
10) Isocitrate <=> cis-Aconitate. Reaction R01900 (HPSH_02915), as in step 2 of module M00010.
11) cis-Aconitate <=> Citrate. Reaction R01325 (HPSH_02915), as in step 2 of module M00010.
12) Citrate <=> (3S)-Citryl-CoA. Reaction R01322. No gene is listed for this step.
13) (3S)-Citryl-CoA <=> Oxaloacetate + Acetyl-CoA. Reaction R00354. No gene is listed for this step.

[Pimeloyl-ACP biosynthesis, BioC-BioH pathway, malonyl-ACP => pimeloyl-ACP (module M00572, partly present)]
1) Malonyl-[acyl-carrier protein] <=> Malonyl-[acp] methyl ester. S-Adenosyl-L-methionine + Malonyl-[acyl-carrier protein] <=> S-Adenosyl-L-homocysteine + Malonyl-[acp] methyl ester (R09543, EC 2.1.1.197). Catalysed by malonyl-CoA O-methyltransferase: HPSH_06500.
2) Malonyl-[acp] methyl ester <=> 3-Ketoglutaryl-[acp] methyl ester. Malonyl-[acp] methyl ester + Malonyl-[acyl-carrier protein] <=> 3-Ketoglutaryl-[acp] methyl ester + CO2 + Acyl-carrier protein (R10115, EC 2.3.1.179). Catalysed by 3-oxoacyl-[acyl-carrier-protein] synthase II: HPSH_04085.
3) 3-Ketoglutaryl-[acp] methyl ester <=> 3-Hydroxyglutaryl-[acp] methyl ester. 3-Ketoglutaryl-[acp] methyl ester + NADPH + H+ <=> 3-Hydroxyglutaryl-[acp] methyl ester + NADP+ (R10116, EC 1.1.1.100). Catalysed by 3-oxoacyl-[acyl-carrier protein] reductase: fabG.
4) 3-Hydroxyglutaryl-[acp] methyl ester <=> Enoylglutaryl-[acp] methyl ester. 3-Hydroxyglutaryl-[acp] methyl ester <=> Enoylglutaryl-[acp] methyl ester + H2O (R10117, EC 4.2.1.59). Catalysed by 3-hydroxyacyl-[acyl-carrier-protein] dehydratase: fabZ.
5) Enoylglutaryl-[acp] methyl ester <=> Glutaryl-[acp] methyl ester. Enoylglutaryl-[acp] methyl ester + NADPH + H+ <=> Glutaryl-[acp] methyl ester + NADP+ (R10118, EC 1.3.1.10). Catalysed by enoyl-[acyl-carrier protein] reductase I: HPSH_01000.
6) Glutaryl-[acp] methyl ester <=> 3-Ketopimeloyl-[acp] methyl ester. Glutaryl-[acp] methyl ester + Malonyl-[acyl-carrier protein] <=> 3-Ketopimeloyl-[acp] methyl ester + CO2 + Acyl-carrier protein (R10119, EC 2.3.1.179). Catalysed by 3-oxoacyl-[acyl-carrier-protein] synthase II: HPSH_04085.
7) 3-Ketopimeloyl-[acp] methyl ester <=> 3-Hydroxypimeloyl-[acp] methyl ester. 3-Ketopimeloyl-[acp] methyl ester + NADPH + H+ <=> 3-Hydroxypimeloyl-[acp] methyl ester + NADP+ (R10120, EC 1.1.1.100). Catalysed by 3-oxoacyl-[acyl-carrier protein] reductase: fabG.
8) 3-Hydroxypimeloyl-[acp] methyl ester <=> Enoylpimeloyl-[acp] methyl ester. 3-Hydroxypimeloyl-[acp] methyl ester <=> Enoylpimeloyl-[acp] methyl ester + H2O (R10121, EC 4.2.1.59). Catalysed by 3-hydroxyacyl-[acyl-carrier-protein] dehydratase: fabZ.
9) Enoylpimeloyl-[acp] methyl ester <=> Pimeloyl-[acyl-carrier protein] methyl ester. Enoylpimeloyl-[acp] methyl ester + NADPH + H+ <=> Pimeloyl-[acyl-carrier protein] methyl ester + NADP+ (R10122, EC 1.3.1.10). Catalysed by enoyl-[acyl-carrier protein] reductase I: HPSH_01000.
10) Pimeloyl-[acyl-carrier protein] methyl ester <=> Pimeloyl-[acyl-carrier protein]. Reaction R09725. No gene is listed for this step.

[Riboflavin biosynthesis, plants and bacteria, GTP => riboflavin/FMN/FAD (module M00125, partly present)]
1) GTP <=> 2,5-Diamino-6-(5-phospho-D-ribosylamino)pyrimidin-4(3H)-one. GTP + 4 H2O <=> Formate + 2,5-Diamino-6-(5-phospho-D-ribosylamino)pyrimidin-4(3H)-one + 2 Orthophosphate (R00425, EC 3.5.4.25). Catalysed by GTP cyclohydrolase II: ribA (HPSH_02805); 3,4-dihydroxy 2-butanone 4-phosphate synthase / GTP cyclohydrolase II: HPSH_02795.
2) 2,5-Diamino-6-(5-phospho-D-ribosylamino)pyrimidin-4(3H)-one <=> 5-Amino-6-(5'-phosphoribosylamino)uracil. 2,5-Diamino-6-(5-phospho-D-ribosylamino)pyrimidin-4(3H)-one + H2O <=> 5-Amino-6-(5'-phosphoribosylamino)uracil + Ammonia (R03459, EC 3.5.4.26). Catalysed by diaminohydroxyphosphoribosylaminopyrimidine deaminase / 5-amino-6-(5-phosphoribosylamino)uracil reductase: HPSH_07725.
3) 5-Amino-6-(5'-phosphoribosylamino)uracil <=> 5-Amino-6-(5'-phospho-D-ribitylamino)uracil. 5-Amino-6-(5'-phospho-D-ribitylamino)uracil + NADP+ <=> 5-Amino-6-(5'-phosphoribosylamino)uracil + NADPH + H+ (R03458, EC 1.1.1.193). Catalysed by diaminohydroxyphosphoribosylaminopyrimidine deaminase / 5-amino-6-(5-phosphoribosylamino)uracil reductase: HPSH_07725.
4) 5-Amino-6-(5'-phospho-D-ribitylamino)uracil <=> 5-Amino-6-(1-D-ribitylamino)uracil. Reaction R07280. No gene is listed for this step.
5) New starting compound: D-Ribulose 5-phosphate <=> L-3,4-Dihydroxybutan-2-one 4-phosphate. D-Ribulose 5-phosphate <=> L-3,4-Dihydroxybutan-2-one 4-phosphate + Formate (R07281, EC 4.1.99.12). Catalysed by 3,4-dihydroxy 2-butanone 4-phosphate synthase / GTP cyclohydrolase II: HPSH_02795.
6) 5-Amino-6-(1-D-ribitylamino)uracil + L-3,4-Dihydroxybutan-2-one 4-phosphate <=> 6,7-Dimethyl-8-(D-ribityl)lumazine. 5-Amino-6-(1-D-ribitylamino)uracil + L-3,4-Dihydroxybutan-2-one 4-phosphate <=> 6,7-Dimethyl-8-(D-ribityl)lumazine + 2 H2O + Orthophosphate (R04457, EC 2.5.1.78). Catalysed by 6,7-dimethyl-8-ribityllumazine synthase: ribH (HPSH_00010).
7) 6,7-Dimethyl-8-(D-ribityl)lumazine <=> Riboflavin. 2 6,7-Dimethyl-8-(D-ribityl)lumazine <=> Riboflavin + 5-Amino-6-(1-D-ribitylamino)uracil (R00066, EC 2.5.1.9). Catalysed by riboflavin synthase: HPSH_08200.
8) Riboflavin <=> FMN. ATP + Riboflavin <=> ADP + FMN (R00549, EC 2.7.1.26). Catalysed by riboflavin kinase / FMN adenylyltransferase: HPSH_01875.
9) FMN <=> FAD. ATP + FMN <=> Diphosphate + FAD (R00161, EC 2.7.7.2). Catalysed by riboflavin kinase / FMN adenylyltransferase: HPSH_01875.

[Glycolysis (Embden-Meyerhof pathway), glucose => pyruvate (module M00001, partly present)]
1) alpha-D-Glucose <=> alpha-D-Glucose 6-phosphate. Reaction R01786 (glk), as in step 1 of module M00549.
2) alpha-D-Glucose 6-phosphate <=> D-Fructose 6-phosphate. Reaction R13199 (HPSH_06020), as in step 9 of module M00004.
3) D-Fructose 6-phosphate <=> D-Fructose 1,6-bisphosphate. Reaction R00756 or R05805. No gene is listed for this step.
4) D-Fructose 1,6-bisphosphate <=> Glycerone phosphate + D-Glyceraldehyde 3-phosphate. Reaction R01068 (HPSH_00885), as in step 5 of module M00165.
5) Glycerone phosphate <=> D-Glyceraldehyde 3-phosphate. Reaction R01015 (tpiA), as in step 4 of module M00165.
6) D-Glyceraldehyde 3-phosphate <=> 3-Phospho-D-glyceroyl phosphate. Reaction R01061 (HPSH_04850, HPSH_06965), as in step 3 of module M00165.
7) 3-Phospho-D-glyceroyl phosphate <=> 3-Phospho-D-glycerate. Reaction R01512 (pgk), as in step 2 of module M00165.
8) 3-Phospho-D-glycerate <=> 2-Phospho-D-glycerate. 2-Phospho-D-glycerate <=> 3-Phospho-D-glycerate (R01518, EC 5.4.2.12). Catalysed by 2,3-bisphosphoglycerate-independent phosphoglycerate mutase: HPSH_05145.
9) 2-Phospho-D-glycerate <=> Phosphoenolpyruvate. 2-Phospho-D-glycerate <=> Phosphoenolpyruvate + H2O (R00658, EC 4.2.1.11). Catalysed by enolase 1/2/3: eno (HPSH_00780).
10) Phosphoenolpyruvate <=> Pyruvate. Reaction R00200. No gene is listed for this step.

[C5 isoprenoid biosynthesis, non-mevalonate pathway (module M00096, partly present)]
1) D-Glyceraldehyde 3-phosphate + Pyruvate <=> 1-Deoxy-D-xylulose 5-phosphate. Pyruvate + D-Glyceraldehyde 3-phosphate <=> 1-Deoxy-D-xylulose 5-phosphate + CO2 (R05636, EC 2.2.1.7). Catalysed by 1-deoxy-D-xylulose-5-phosphate synthase: HPSH_01830.
2) 1-Deoxy-D-xylulose 5-phosphate <=> 2-C-Methyl-D-erythritol 4-phosphate. 2-C-Methyl-D-erythritol 4-phosphate + NADP+ <=> 1-Deoxy-D-xylulose 5-phosphate + NADPH + H+ (R05688, EC 1.1.1.267). Catalysed by 1-deoxy-D-xylulose-5-phosphate reductoisomerase: HPSH_01115.
